One subsystem of 155322.0 (lanl/friendlyNets), a genome-scale metabolic model of Bacillus toyonensis: 31 reactions and 90 genes.
The model file names no subsystems; reactions are grouped by the subsystem or pathway that their identifiers have in BiGG, VMH, KEGG or MetaCyc, so a group may be only a fragment of its pathway.

1. 1-Pyrroline-4-hydroxy-2-carboxylate aminohydrolase (decyclizing), EC 3.5.4.22
   2,5-Dioxopentanoate + NH3 → 1-Pyrroline-4-hydroxy-2-carboxylate + H2O + H+  (cytosol)
   Genes: QHA18056.1

2. L-Arginine iminohydrolase, EC 3.5.3.6
   H2O + L-Arginine → Citrulline + NH3  (cytosol)
   Genes: QHA15874.1

3. Proline dehydrogenase, EC 1.5.99.8
   FAD + L-Proline ⇌ 1-Pyrroline-5-carboxylate + FADH2  (cytosol)
   Genes: QHA20121.1

4. L-Proline:NADP+ 5-oxidoreductase, EC 1.5.1.2
   NADP + L-Proline ⇌ NADPH + 2 H+ + 1-Pyrroline-5-carboxylate  (cytosol)
   Genes: QHA15705.1 or QHA19246.1 or QHA18205.1 or QHA19481.1

5. L-Proline:NAD+ 5-oxidoreductase, EC 1.5.1.2
   NAD + L-Proline ⇌ NADH + 2 H+ + 1-Pyrroline-5-carboxylate  (cytosol)
   Genes: QHA15705.1 or QHA19246.1 or QHA18205.1

6. D-Proline:oxygen oxidoreductase (deaminating), EC 1.4.3.3
   D-Proline + O2 → 1-Pyrroline-2-carboxylate + H2O2 + H+  (cytosol)
   Genes: QHA18059.1

7. N2-Acetyl-L-ornithine:2-oxoglutarate aminotransferase, EC 2.6.1.11
   2-Oxoglutarate + N-Acetylornithine ⇌ 2-Acetamido-5-oxopentanoate + L-Glutamate  (cytosol)
   Genes: QHA19239.1

8. ATP:L-glutamate 5-phosphotransferase, EC 2.7.2.11
   ATP + L-Glutamate → L-Glutamyl 5-phosphate + ADP  (cytosol)
   Genes: QHA18204.1

9. L-glutamate-5-semialdehyde:NADP+ 5-oxidoreductase (phosphorylating), EC 1.2.1.41
   NADPH + H+ + L-Glutamyl 5-phosphate → L-Glutamate5-semialdehyde + NADP + Phosphate  (cytosol)
   Genes: QHA18203.1

10. L-Ornithine:2-oxo-acid aminotransferase, EC 2.6.1.13
   2-Oxoglutarate + Ornithine ⇌ L-Glutamate + L-Glutamate5-semialdehyde  (cytosol)
   Genes: QHA16533.1

11. Acetyl-CoA:L-glutamate N-acetyltransferase, EC 2.3.1.1
   Acetyl-CoA + L-Glutamate → N-Acetyl-L-glutamate + CoA + H+  (cytosol)
   Genes: QHA19241.1 or QHA20051.1 or QHA18148.1 or QHA17347.1 or QHA17984.1 or QHA17811.1 or QHA18487.1 or QHA16947.1 or QHA18033.1 or QHA17912.1 or QHA17742.1 or QHA18654.1 or QHA18585.1 or QHA18146.1 or QHA16270.1 or QHA17293.1 or QHA18476.1 or QHA18094.1 or QHA17662.1 or QHA17946.1 or QHA18535.1 or QHA17669.1 or QHA17351.1 or QHA19500.1 or QHA18089.1 or QHA17344.1 or QHA18193.1 or QHA17803.1 or QHA18730.1 or QHA19745.1 or QHA18035.1 or QHA18182.1 or QHA17523.1 or QHA18175.1 or QHA17854.1 or QHA17256.1 or QHA18626.1 or QHA19216.1 or QHA16042.1 or QHA17349.1 or QHA18598.1 or QHA16929.1 or QHA17504.1 or QHA17339.1 or QHA18068.1 or QHA18051.1 or QHA18166.1 or QHA19304.1 or QHA17668.1 or QHA18097.1 or QHA15956.1 or QHA18149.1 or QHA15980.1 or QHA19515.1 or QHA17133.1 or QHA18841.1 or QHA19204.1 or QHA16039.1

12. N2-Acetyl-L-ornithine:L-glutamate N-acetyltransferase, EC 2.3.1.35
   N-Acetylornithine + L-Glutamate ⇌ Ornithine + N-Acetyl-L-glutamate  (cytosol)
   Genes: QHA19241.1

13. Carbamoyl-phosphate:L-ornithine carbamoyltransferase, EC 2.1.3.3
   Ornithine + Carbamoylphosphate → Phosphate + H+ + Citrulline  (cytosol)
   Genes: QHA15875.1 or QHA19238.1

14. ATP:N-acetyl-L-glutamate 5-phosphotransferase, EC 2.7.2.8
   ATP + N-Acetyl-L-glutamate ⇌ n-acetylglutamyl-phosphate + ADP  (cytosol)
   Genes: QHA19240.1

15. N-acetyl-L-glutamate-5-semialdehyde:NADP+ 5-oxidoreductase (phosphrylating), EC 1.2.1.38
   NADPH + H+ + n-acetylglutamyl-phosphate → NADP + Phosphate + 2-Acetamido-5-oxopentanoate  (cytosol)
   Genes: QHA19242.1

16. putrescine:2-oxoglutarate aminotransferase, EC 2.6.1.29, 2.6.1.82
   2-Oxoglutarate + Putrescine ⇌ 4-Aminobutanal + L-Glutamate  (cytosol)
   Genes: QHA16733.1

17. 4-Aminobutyraldehyde:NAD+ oxidoreductase, EC 1.2.1.3
   H2O + NADP + 4-Aminobutanal → NADPH + 2 H+ + GABA  (cytosol)
   Genes: QHA18426.1 or QHA16664.1 or QHA16371.1 or QHA16732.1 or QHA18660.1

18. 4-aminobutanal:NAD+ 1-oxidoreductase, EC 1.2.1.-, 1.2.1.19, 1.2.1.3
   H2O + NAD + 4-Aminobutanal → NADH + 2 H+ + GABA  (cytosol)
   Genes: QHA18426.1 or QHA16664.1 or QHA16371.1 or QHA16732.1 or QHA18660.1

19. L-Glutamate 5-semialdehyde:NAD+ oxidoreductase, EC 1.2.1.88, 1.5.1.12
   H2O + NAD + L-Glutamate5-semialdehyde → NADH + L-Glutamate + 2 H+  (cytosol)
   Genes: QHA15810.1

20. L-glutamate 5-semialdehyde dehydratase (spontaneous)
   L-Glutamate5-semialdehyde → H2O + H+ + 1-Pyrroline-5-carboxylate  (cytosol)

21. 4-Guanidinobutanamide amidohydrolase, EC 3.5.1.4
   4-Guanidinobutanamide + H2O → 4-Guanidinobutanoate + NH3  (cytosol)
   Genes: QHA20650.1

22. L-arginine carboxy-lyase (agmatine-forming), EC 4.1.1.19
   L-Arginine + H+ → Agmatine + CO2  (cytosol)
   Genes: QHA19071.1

23. Agmatine amidinohydrolase, EC 3.5.3.11
   H2O + Agmatine → Urea + Putrescine  (cytosol)
   Genes: QHA20425.1

24. carboxyspermidine:NADP+ oxidoreductase, EC 1.5.1.-, 1.5.1.43
   NADPH + H+ + Putrescine + L-Aspartate4-semialdehyde → H2O + NADP + (2S)-2-amino-5-[(3-aminopropyl)amino]pentanoate  (cytosol)

25. carboxyspermidine carboxy-lyase (spermidine-forming), EC 4.1.1.-, 4.1.1.96
   (2S)-2-amino-5-[(3-aminopropyl)amino]pentanoate + H+ → CO2 + Spermidine  (cytosol)

26. L-Arginine amidinohydrolase, EC 3.5.3.1
   H2O + L-Arginine → Ornithine + Urea  (cytosol)
   Genes: QHA15674.1

27. L-Proline,2-oxoglutarate:oxygen oxidoreductase (4-hydroxylating), EC 1.14.11.2, 1.14.11.57
   O2 + 2-Oxoglutarate + L-Proline → CO2 + Succinate + trans-4-Hydroxy-L-proline  (cytosol)
   Genes: QHA19340.1

28. trans-4-Hydroxy-L-proline 2-epimerase, EC 5.1.1.8
   trans-4-Hydroxy-L-proline ⇌ cis-4-Hydroxy-D-proline  (cytosol)
   Genes: QHA18058.1

29. cis-4-Hydroxy-D-proline:oxygen oxidoreductase (deaminating), EC 1.4.3.3
   O2 + cis-4-Hydroxy-D-proline → H2O2 + H+ + 1-Pyrroline-4-hydroxy-2-carboxylate  (cytosol)
   Genes: QHA18059.1

30. Urea-1-carboxylate amidohydrolase, EC 3.5.1.54
   Allophanate + H2O + 3 H+ → 2 CO2 + 2 NH3  (cytosol)
   Genes: QHA18292.1 and QHA18291.1

31. L-Arginine,NADPH:oxygen oxidoreductase (N-(omega)-hydroxyarginine-forming), EC 1.14.13.39
   NADPH + O2 + L-Arginine + H+ → H2O + NADP + N-(omega)-Hydroxyarginine  (cytosol)
   Genes: QHA20500.1

Subsystem: Arginine and proline metabolism